One subsystem of AGORA2 Streptococcus agalactiae GB00020, a genome-scale metabolic model of Streptococcus agalactiae GB00020, version 2.01: 6 reactions and 6 genes.

1. Lysine biosynthesis AAA pathway 2/AcetylCoA to Lysine
   N2-Acetyl-L-aminoadipyl-delta-phosphate + Nicotinamide adenine dinucleotide phosphate - reduced -> N2-Acetyl-L-aminoadipate semialdehyde + Nicotinamide adenine dinucleotide phosphate + hydrogenphosphate  (cytosol)
   Genes: WP_000542448.1 or SAG0305_RS111565
   MetaNetX MNXR22677

2. Acetyl-L,L-diaminopimelate aminotransferase, EC 2.6.1.-
   2-Oxoglutarate + N6-Acetyl-LL-2,6-diaminoheptanedioate <-> N Acetyl L 2 amino 6 oxopimelate + L-glutamate  (cytosol)
   Genes: 1154896.3.542.peg or 1154896.3.543.peg
   MetaNetX MNXR36038

3. N2-(D-1-carboxylethyl)-L-lysine:NADP+ oxidoreductase (L-lysine-forming)
   Water + Lysopine + Nicotinamide adenine dinucleotide phosphate <-> proton + L-lysine + Nicotinamide adenine dinucleotide phosphate - reduced + Pyruvate  (cytosol)
   Genes: WP_001865901.1 or SAG0305_RS119715

4. dihydrodipicolinate synthase, EC 4.3.3.7
   L-Aspartate 4-semialdehyde + Pyruvate -> 2,3-Dihydrodipicolinate + 2 Water + proton  (cytosol)
   MetaNetX MNXR1557

5. dihydrodipicolinate reductase (NADPH), EC 1.3.1.26
   2,3-Dihydrodipicolinate + proton + Nicotinamide adenine dinucleotide phosphate - reduced -> Nicotinamide adenine dinucleotide phosphate + 2,3,4,5-Tetrahydrodipicolinate  (cytosol)
   MetaNetX MNXR1556

6. 2,3,4,5-Tetrahydrodipicolinate conversion to L-2-Amino-6-oxopimelate (spontaneous)
   Water + proton + 2,3,4,5-Tetrahydrodipicolinate -> L-2-Amino-6-oxopimelate  (cytosol)

Genes: WP_000542448.1, SAG0305_RS111565, 1154896.3.542.peg, 1154896.3.543.peg, WP_001865901.1, SAG0305_RS119715

Subsystem: Lysine metabolism